Pathway: Arginine biosynthesis - Neisseria mucosa ATCC 19696
KEGG pathway nmj00220
Organism: Neisseria mucosa ATCC 19696 (Prokaryotes > Bacteria > Betaproteobacteria > Neisseria)
Derived from the reference map by orthology, which does not show that the pathway is active here.
Class: Metabolism > Amino acid metabolism

## Ornithine biosynthesis, glutamate => ornithine (module M00028, complete in this genome)
1) L-Glutamate => N-Acetyl-L-glutamate. Acetyl-CoA + L-Glutamate <=> CoA + N-Acetyl-L-glutamate (R00259, EC 2.3.1.1). Catalysed by glutamate N-acetyltransferase / amino-acid N-acetyltransferase: argJ (NM96_10555); amino-acid N-acetyltransferase: argA (NM96_12390).
2) N-Acetyl-L-glutamate => N-Acetyl-L-glutamate 5-phosphate. ATP + N-Acetyl-L-glutamate <=> ADP + N-Acetyl-L-glutamate 5-phosphate (R02649, EC 2.7.2.8). Catalysed by acetylglutamate kinase: argB (NM96_03560).
3) N-Acetyl-L-glutamate 5-phosphate => N-Acetyl-L-glutamate 5-semialdehyde. N-Acetyl-L-glutamate 5-semialdehyde + Orthophosphate + NADP+ <=> N-Acetyl-L-glutamate 5-phosphate + NADPH + H+ (R03443, EC 1.2.1.38). Catalysed by N-acetyl-gamma-glutamyl-phosphate reductase: NM96_13165.
4) N-Acetyl-L-glutamate 5-semialdehyde => N-Acetylornithine. N-Acetylornithine + 2-Oxoglutarate <=> N-Acetyl-L-glutamate 5-semialdehyde + L-Glutamate (R02283, EC 2.6.1.11). Catalysed by acetylornithine/N-succinyldiaminopimelate aminotransferase: NM96_03965.
5) N-Acetylornithine <=> L-Ornithine. N-Acetylornithine + L-Glutamate <=> L-Ornithine + N-Acetyl-L-glutamate (R02282, EC 2.3.1.35). Catalysed by glutamate N-acetyltransferase / amino-acid N-acetyltransferase: argJ.

## Arginine biosynthesis, ornithine => arginine (module M00844, complete in this genome)
1) Carbamoyl phosphate + L-Ornithine => L-Citrulline. Carbamoyl phosphate + L-Ornithine <=> Orthophosphate + L-Citrulline (R01398, EC 2.1.3.3). Catalysed by ornithine carbamoyltransferase: argF (NM96_07315).
2) L-Citrulline + L-Aspartate => N-(L-Arginino)succinate. ATP + L-Citrulline + L-Aspartate <=> AMP + Diphosphate + N-(L-Arginino)succinate (R01954, EC 6.3.4.5). Catalysed by argininosuccinate synthase: NM96_12785.
3) N-(L-Arginino)succinate => L-Arginine + Fumarate. N-(L-Arginino)succinate <=> Fumarate + L-Arginine (R01086, EC 4.3.2.1). Catalysed by argininosuccinate lyase: argH (NM96_02305).

## Ornithine-ammonia cycle (module M00978, partly present)
1) Ammonia => L-Glutamine. ATP + L-Glutamate + Ammonia <=> ADP + Orthophosphate + L-Glutamine (R00253, EC 6.3.1.2). Catalysed by glutamine synthetase: glnA (NM96_08195).
2) L-Glutamine => Carbamoyl phosphate. 2 ATP + L-Glutamine + HCO3- + H2O <=> 2 ADP + Orthophosphate + L-Glutamate + Carbamoyl phosphate (R00575, EC 6.3.5.5). Catalysed by carbamoyl-phosphate synthase large subunit: carB (NM96_08635), NM96_12960; carbamoyl-phosphate synthase small subunit: NM96_08605.
3) Carbamoyl phosphate => L-Citrulline. Reaction R01398 (argF), as in step 1 of module M00844.
4) L-Citrulline => N-(L-Arginino)succinate. Reaction R01954 (NM96_12785), as in step 2 of module M00844.
5) N-(L-Arginino)succinate => L-Arginine. Reaction R01086 (argH), as in step 3 of module M00844.
6) L-Arginine => CO2 + Ammonia. Reaction R13308. No gene is listed for this step.

## Further reactions
  L-Glutamate <=> Ammonia. L-Glutamate + NAD+ + H2O <=> 2-Oxoglutarate + Ammonia + NADH + H+ (R00243, EC 1.4.1.2). Catalysed by glutamate dehydrogenase: NM96_08020.
  L-Glutamate <=> Ammonia. L-Glutamate + NADP+ + H2O <=> 2-Oxoglutarate + Ammonia + NADPH + H+ (R00248, EC 1.4.1.4). Catalysed by glutamate dehydrogenase (NADP+): NM96_08530.
  L-Glutamine => Ammonia. L-Glutamine + H2O <=> L-Glutamate + Ammonia (R00256, EC 6.3.5.5). Catalysed by carbamoyl-phosphate synthase large subunit: carB, NM96_12960; carbamoyl-phosphate synthase small subunit: NM96_08605.
  2-Oxoglutarate => L-Glutamate. L-Alanine + 2-Oxoglutarate <=> Pyruvate + L-Glutamate (R00258, EC 2.6.1.2). Catalysed by alanine-synthesizing transaminase: NM96_03150.
  2-Oxoglutarate => L-Glutamate. L-Aspartate + 2-Oxoglutarate <=> Oxaloacetate + L-Glutamate (R00355, EC 2.6.1.1). Catalysed by aspartate aminotransferase: NM96_09765.

## Modules complete in this genome
  Ornithine biosynthesis, glutamate => ornithine (M00028)
  Arginine biosynthesis, ornithine => arginine (M00844)
